One subsystem of 861450.3 (emmamglass/ProbioticsAndWomensHealth), a genome-scale metabolic model of Megasphaera geminata F0357: 15 reactions and 10 genes.
The model file names no subsystems; reactions are grouped by the subsystem or pathway that their identifiers have in BiGG, VMH, KEGG or MetaCyc, so a group may be only a fragment of its pathway.
The model names genes by KEGG entries, such as kqi:F1D05_11680. These are probably homologs, not this organism's own genes.

- 5-Hydroxy-N-formylkynurenine + H2O ⇌ 5-Hydroxykynurenine + Formate + H+ in the cytosol. Aryl-formylamine amidohydrolase (EC 3.5.1.9), encoded by smu:SMU_1172c.
- N-Formylkynurenine + H2O ⇌ L-Kynurenine + Formate + H+ in the cytosol. Arylformamidase (EC 3.5.1.9), encoded by smu:SMU_1172c.
- Formylanthranilate + H2O ⇌ Anthranilate + Formate + H+ in the cytosol. N-Formylanthranilate amidohydrolase (EC 3.5.1.9), encoded by smu:SMU_1172c.
- NADPH + O2 + H+ + L-Kynurenine → 3-Hydroxy-L-kynurenine + H2O + NADP in the cytosol. L-Kynurenine,NADPH:oxygen oxidoreductase (3-hydroxylating) (EC 1.14.13.9), encoded by kqi:F1D05_11680.
- H2O + 3-Hydroxy-L-kynurenine → L-Alanine + H+ + 3-Hydroxyanthranilate in the cytosol. 3-Hydroxy-L-kynurenine hydrolase (EC 3.7.1.3), no gene assigned.
- 2 3-Hydroxyanthranilate + 4 O2 → 2 O2- + Cinnavalininate + 2 H2O2 + 2 H+ in the cytosol. Hydorogen-peroxide:hydrogen-peroxide oxidoreductase (EC 1.11.1.21, 1.11.1.6), encoded by rsa:RSal33209_0845.
- O2 + 3-Hydroxyanthranilate → 2-Amino-3-carboxymuconate semialdehyde in the cytosol. 3-Hydroxyanthranilate:oxygen 3,4-oxidoreductase (decyclizing) (EC 1.13.11.6), no gene assigned.
- 2-Amino-3-carboxymuconate semialdehyde + H+ → 2-Aminomuconate semialdehyde + CO2 in the cytosol. 2-Amino-3-carboxymuconate semialdehyde carboxy-lyase (EC 4.1.1.45), encoded by sti:Sthe_0108.
- 2-Aminomuconate semialdehyde + H2O + NAD ⇌ NADH + 2 H+ + o-Aminomuconate in the cytosol. 2-Aminomuconate semialdehyde:NAD+ 6-oxidoreductase (EC 1.2.1.32), no gene assigned.
- o-Aminomuconate + H2O → 4-Oxalocrotonate + NH3 in the cytosol. 2-Aminomuconate Aminohydrolase (EC 3.5.99.5), encoded by sufl:FIL70_14010 or lpy:FIV34_14510.
- H2O + NADPH + H+ + o-Aminomuconate → NADP + NH3 + 2-Oxoadipate in the cytosol. rxn01422 (EC 1.5.1.-), no gene assigned.
- 5-Hydroxyindoleacetaldehyde + H2O + NAD ⇌ 5-Hydroxyindoleacetate + NADH + 2 H+ in the cytosol. 5-Hydroxyindoleacetaldehyde:NAD+ oxidoreductase (EC 1.2.1.3), encoded by med:MELS_1156.
- Indoleacetaldehyde + H2O + NAD ⇌ Indoleacetate + NADH + 2 H+ in the cytosol. Indole-3-acetaldehyde:NAD+ oxidoreductase (EC 1.2.1.3), encoded by med:MELS_1156.
- Indole-3-acetamide + H2O → NH3 + Indoleacetate in the cytosol. Indole Acetamide Hydrolase (EC 3.5.1.4), encoded by cad:Curi_c17470 or tit:Thit_2259 or lagg:B0E33_10030.
- O2 + L-Tryptophan → N-Formylkynurenine in the cytosol. L-tryptophan:oxygen 2,3-oxidoreductase (decyclizing) (EC 1.13.11.11, 1.13.11.52), no gene assigned.

Subsystem: Tryptophan metabolism